One subsystem of Path2Models BMID000000141208, a genome-scale metabolic model of Salmonella heidelberg (strain SL476): 47 reactions and 84 genes.
The model assigns no subsystems; reactions are grouped by the KEGG pathway of their KEGG reaction, so a group may be only a fragment of its pathway. Arrows are two-way because the pipeline did not curate directions.

1. D-fructose-1,6-bisphosphate D-glyceraldehyde-3-phosphate-lyase (glycerone-phosphate-forming), EC 4.1.2.13
   D-fructofuranose 1,6-bisphosphate(4-) <-> D-glyceraldehyde 3-phosphate + glycerone phosphate  (intracellular)
   Genes: SeHA_C3305 or MetaCyc_GH9O_692_MONOMER or MetaCyc_GH9O_880_MONOMER or MetaCyc_GH9O_3619_MONOMER or MetaCyc_GH9O_3816_MONOMER or MetaCyc_GH9O_4688_MONOMER or MetaCyc_GH9O_4971_MONOMER or MetaCyc_GH9O_5042_MONOMER

2. D-glyceraldehyde-3-phosphate:NAD+ oxidoreductase (phosphorylating), EC 1.2.1.12, 1.2.1.13, 1.2.1.59
   H(+) + NADH(2-) + 3-phosphonato-D-glyceroyl phosphate(4-) <-> D-glyceraldehyde 3-phosphate + NAD(+) + phosphate  (intracellular)
   Genes: SeHA_C1417 or MetaCyc_GH9O_3818_MONOMER

3. D-glyceraldehyde-3-phosphate aldose-ketose-isomerase, EC 5.3.1.1
   glycerone phosphate <-> D-glyceraldehyde 3-phosphate  (intracellular)
   Genes: SeHA_C4412 or MetaCyc_GH9O_5045_MONOMER

4. D-glyceraldehyde-3-phosphate:NADP+ oxidoreductase (phosphorylating), EC 1.2.1.13, 1.2.1.59
   H(+) + 3-phosphonato-D-glyceroyl phosphate(4-) + NADPH <-> NADP(+) + D-glyceraldehyde 3-phosphate + phosphate  (intracellular)
   Genes: SeHA_C1417

5. Ethanol:NADP+ oxidoreductase, EC 1.1.1.1, 1.1.1.184, 1.1.1.191, 1.1.1.2, 1.1.1.21, 1.1.1.215, 1.1.1.263, 1.1.1.265, 1.1.1.283, 1.1.1.71, 1.1.1.72, 1.1.1.79, 1.1.1.91
   H(+) + NADPH + acetaldehyde <-> ethanol + NADP(+)  (intracellular)
   Genes: SeHA_C1744 or SeHA_C1805 or SeHA_C1939 or SeHA_C2721

6. ethanol:NAD+ oxidoreductase, EC 1.1.1.1, 1.1.1.6, 1.1.1.71, 1.1.1.78
   H(+) + NADH(2-) + acetaldehyde <-> ethanol + NAD(+)  (intracellular)
   Genes: SeHA_C1744 or SeHA_C1805 or SeHA_C1939 or SeHA_C2721 or MetaCyc_GH9O_1491_MONOMER or MetaCyc_GH9O_1728_MONOMER or MetaCyc_GH9O_2684_MONOMER

7. ethanol:cytochrome c oxidoreductase, EC 1.1.2.8
   2 H(+) + 2 ferrocytochrome c + acetaldehyde <-> 2 ferricytochrome c + ethanol  (intracellular)
   Genes: SeHA_C1744 or SeHA_C1805 or SeHA_C1939 or SeHA_C2721

8. ethanol:cytochrome c oxidoreductase, EC 1.1.2.7
   2 H(+) + 2 a reduced cytochrome cL + acetaldehyde <-> ethanol + 2 Cytochrome cL  (intracellular)
   Genes: SeHA_C1744 or SeHA_C1805 or SeHA_C1939 or SeHA_C2721

9. enzyme N6-(dihydrolipoyl)lysine:NAD+ oxidoreductase, EC 1.8.1.4
   H(+) + NADH(2-) + Enzyme N6-(lipoyl)lysine <-> dihydrolipoylprotein + NAD(+)  (intracellular)
   Genes: SeHA_C0168 or SeHA_C0859 or SeHA_C0860 or SeHA_C0166 or SeHA_C0167

10. acetyl-CoA:enzyme N6-(dihydrolipoyl)lysine S-acetyltransferase, EC 2.3.1.12
   dihydrolipoylprotein + acetyl-CoA(4-) <-> CoA + [Dihydrolipoyllysine-residue acetyltransferase] S-acetyldihydrolipoyllysine  (intracellular)
   Genes: SeHA_C0167 or SeHA_C0166 or SeHA_C0168

11. R03270, EC 1.2.4.1
   H(+) + [Dihydrolipoyllysine-residue acetyltransferase] S-acetyldihydrolipoyllysine + Thiamine diphosphate <-> 2-Hydroxyethyl-ThPP + Enzyme N6-(lipoyl)lysine  (intracellular)
   Genes: SeHA_C0166 or SeHA_C0167 or SeHA_C0168

12. pyruvate:thiamin diphosphate acetaldehydetransferase (decarboxylating), EC 1.2.4.1, 2.2.1.6, 4.1.1.1
   H(+) + H(+) + pyruvate + Thiamine diphosphate <-> CO(2) + 2-Hydroxyethyl-ThPP  (intracellular)
   Genes: SeHA_C0166 or SeHA_C0127 or SeHA_C0128 or SeHA_C4126 or SeHA_C4127 or SeHA_C4232 or SeHA_C4233 or SeHA_C0167 or SeHA_C0168 or MetaCyc_GH9O_188_MONOMER or MetaCyc_GH9O_2586_MONOMER

13. ATP:oxaloacetate carboxy-lyase (transphosphorylating;phosphoenolpyruvate-forming), EC 4.1.1.49
   CO(2) + ADP + phosphoenolpyruvate <-> ATP + oxaloacetate  (intracellular)
   Genes: SeHA_C3807 or SeHA_C4447 or MetaCyc_GH9O_4345_MONOMER or MetaCyc_GH9O_5094_MONOMER

14. GTP:oxaloacetate carboxy-lyase (adding GTP;phosphoenolpyruvate-forming), EC 4.1.1.32
   H(+) + oxaloacetate + GTP <-> CO(2) + GDP(2-) + phosphoenolpyruvate  (intracellular)
   Genes: SeHA_C3807 or SeHA_C4447 or MetaCyc_GH9O_4345_MONOMER or MetaCyc_GH9O_5094_MONOMER

15. pyruvate:ferredoxin 2-oxidoreductase (CoA-acetylating), EC 1.2.7.-, 1.2.7.1
   H(+) + CO(2) + reduced ferredoxin + acetyl-CoA(4-) <-> CoA + oxidized ferredoxin + pyruvate  (intracellular)
   Genes: SeHA_C0166 or SeHA_C0167 or SeHA_C0168 or SeHA_C0973 or SeHA_C1071 or SeHA_C3536 or SeHA_C1831

16. ATP:pyruvate 2-O-phosphotransferase, EC 2.7.1.40
   pyruvate + ATP <-> H(+) + ADP + phosphoenolpyruvate  (intracellular)
   Genes: SeHA_C1511 or SeHA_C2102 or SeHA_C2784 or SeHA_C1479 or MetaCyc_GH9O_1276_MONOMER or MetaCyc_GH9O_1948_MONOMER

17. 2-phospho-D-glycerate hydro-lyase (phosphoenolpyruvate-forming), EC 4.2.1.11
   H2O + phosphoenolpyruvate <-> 2-phospho-D-glycerate  (intracellular)
   Genes: SeHA_C3149 or MetaCyc_GH9O_3656_MONOMER

18. 2-Phospho-D-glycerate 2,3-phosphomutase, EC 5.4.2.1, 5.4.2.4
   3-phospho-D-glycerate <-> 2-phospho-D-glycerate  (intracellular)
   Genes: SeHA_C0899 or SeHA_C4029 or SeHA_C4995 or MetaCyc_GH9O_2747_MONOMER or MetaCyc_GH9O_4590_MONOMER or MetaCyc_GH9O_5752_MONOMER

19. ITP:oxaloacetate carboxy-lyase (adding ITP; phosphoenolpyruvate-forming), EC 4.1.1.32, 4.1.1.49
   H(+) + CO(2) + phosphoenolpyruvate + IDP <-> ITP(3-) + oxaloacetate  (intracellular)
   Genes: SeHA_C3807 or SeHA_C4447

20. (S)-Lactate:NAD+ oxidoreductase, EC 1.1.1.27
   H(+) + NADH(2-) + pyruvate <-> (S)-lactate + NAD(+)  (intracellular)
   Genes: SeHA_C4018 or MetaCyc_GH9O_4579_MONOMER

21. Acetaldehyde:NAD+ oxidoreductase, EC 1.17.1.4, 1.2.1.18, 1.2.1.19, 1.2.1.21, 1.2.1.22, 1.2.1.24, 1.2.1.28, 1.2.1.3, 1.2.1.31, 1.2.1.32, 1.2.1.36, 1.2.1.39, 1.2.1.41, 1.2.1.46, 1.2.1.47, 1.2.1.48, 1.2.1.5, 1.2.1.69, 1.2.1.8, 1.5.1.12
   H2O + acetaldehyde + NAD(+) <-> 2 H(+) + NADH(2-) + acetate  (intracellular)

22. Acetate:CoA ligase (AMP-forming), EC 6.2.1.1
   diphosphate(3-) + AMP + acetyl-CoA(4-) <-> CoA + acetate + ATP  (intracellular)
   Genes: SeHA_C4619 or MetaCyc_GH9O_5259_MONOMER

23. Acetate:CoA ligase (ADP-forming), EC 6.2.1.13
   CoA + acetate + ATP <-> acetyl-CoA(4-) + ADP + phosphate  (intracellular)
   Genes: SeHA_C4619 or MetaCyc_GH9O_5259_MONOMER

24. ATP:D-fructose-6-phosphate 1-phosphotransferase, EC 2.7.1.11
   H(+) + D-fructofuranose 1,6-bisphosphate(4-) + ADP <-> ATP + beta-D-fructofuranose 6-phosphate(2-)  (intracellular)
   Genes: SeHA_C1455 or SeHA_C4393 or SeHA_C4416 or SeHA_C4835 or MetaCyc_GH9O_2011_MONOMER or MetaCyc_GH9O_5024_MONOMER

25. D-Fructose-1,6-bisphosphate 1-phosphohydrolase, EC 3.1.3.11
   H2O + D-fructofuranose 1,6-bisphosphate(4-) <-> beta-D-fructofuranose 6-phosphate(2-) + phosphate  (intracellular)
   Genes: SeHA_C4416 or SeHA_C4835 or SeHA_C1455 or SeHA_C4393 or MetaCyc_GH9O_5050_MONOMER or MetaCyc_GH9O_5545_MONOMER

26. alpha-D-Glucose 6-phosphate ketol-isomerase, EC 5.3.1.9
   beta-D-fructofuranose 6-phosphate(2-) <-> alpha-D-glucose 6-phosphate(2-)  (intracellular)
   Genes: SeHA_C2931 or SeHA_C4563 or MetaCyc_GH9O_5189_MONOMER

27. Protein-N(pai)-phosphohistidine:sugar N(pai)-phosphotransferase, EC 2.7.1.69
   2 H(+) + alpha-D-glucose 6-phosphate(2-) + Protein histidine <-> D-glucopyranose + Protein N(pi)-phospho-L-histidine  (intracellular)
   Genes: SeHA_C1317 or SeHA_C2693

28. Protein-N(pai)-phosphohistidine:sugar N(pai)-phosphotransferase, EC 2.7.1.69
   2 H(+) + arbutin 6-phosphate + Protein histidine <-> hydroquinone O-beta-D-glucopyranoside + Protein N(pi)-phospho-L-histidine  (intracellular)
   Genes: SeHA_C2693

29. Protein-N(pai)-phosphohistidine:sugar N(pai)-phosphotransferase, EC 2.7.1.69
   2 H(+) + salicin-6-phosphate + Protein histidine <-> salicin + Protein N(pi)-phospho-L-histidine  (intracellular)
   Genes: SeHA_C2693

30. alpha-D-Glucose 1-phosphate 1,6-phosphomutase, EC 5.4.2.10, 5.4.2.2, 5.4.2.5, 5.4.2.6, 5.4.2.8
   alpha-D-glucose 6-phosphate(2-) <-> alpha-D-glucose 1-phosphate(2-)  (intracellular)
   Genes: SeHA_C0819 or MetaCyc_GH9O_2836_MONOMER

31. alpha-D-glucose-1-phosphate phosphohydrolase, EC 3.1.3.10
   H2O + alpha-D-glucose 1-phosphate(2-) <-> phosphate + alpha-D-glucose  (intracellular)
   Genes: SeHA_C1227

32. D-glucose 1-epimerase, EC 5.1.3.3
   beta-D-glucose <-> alpha-D-glucose  (intracellular)
   Genes: SeHA_C0900 or MetaCyc_GH9O_2745_MONOMER

33. ATP:alpha-D-glucose 6-phosphotransferase, EC 2.7.1.1, 2.7.1.2
   H(+) + alpha-D-glucose 6-phosphate(2-) + ADP <-> ATP + alpha-D-glucose  (intracellular)
   Genes: SeHA_C2661

34. alpha-D-Glucose 6-phosphate phosphohydrolase, EC 3.1.3.9
   H2O + alpha-D-glucose 6-phosphate(2-) <-> phosphate + alpha-D-glucose  (intracellular)
   Genes: SeHA_C2661

35. Polyphosphate:D-glucose 6-phosphotransferase, EC 2.7.1.63
   an oligophosphate + alpha-D-glucose <-> an oligophosphate + alpha-D-glucose 6-phosphate(2-)  (intracellular)
   Genes: SeHA_C2661

36. Polyphosphate:D-glucose 6-phosphotransferase, EC 2.7.1.63
   beta-D-glucose + an oligophosphate <-> an oligophosphate + beta-D-glucose 6-phosphate(2-)  (intracellular)
   Genes: SeHA_C2661

37. D-glucose-6-phosphate aldose-ketose-isomerase, EC 5.3.1.9
   beta-D-fructofuranose 6-phosphate(2-) <-> beta-D-glucose 6-phosphate(2-)  (intracellular)
   Genes: SeHA_C2931 or SeHA_C4563 or MetaCyc_GH9O_5189_MONOMER

38. ATP:beta-D-glucose 6-phosphotransferase, EC 2.7.1.1, 2.7.1.2
   H(+) + beta-D-glucose 6-phosphate(2-) + ADP <-> beta-D-glucose + ATP  (intracellular)
   Genes: SeHA_C2661 or MetaCyc_GH9O_555_MONOMER

39. ADP:D-glucose 6-phosphotransferase, EC 2.7.1.147
   H(+) + AMP + beta-D-glucose 6-phosphate(2-) <-> beta-D-glucose + ADP  (intracellular)
   Genes: SeHA_C2661

40. alpha-D-Glucose 6-phosphate ketol-isomerase, EC 5.1.3.15, 5.3.1.9
   alpha-D-glucose 6-phosphate(2-) <-> beta-D-glucose 6-phosphate(2-)  (intracellular)
   Genes: SeHA_C2931 or SeHA_C4563 or SeHA_C1416

41. Arbutin 6-phosphate glucohydrolase, EC 3.2.1.86
   H2O + arbutin 6-phosphate <-> hydroquinone + beta-D-glucose 6-phosphate(2-)  (intracellular)
   Genes: SeHA_C1445 or SeHA_C3283 or SeHA_C4106

42. Salicin 6-phosphate glucohydrolase, EC 3.2.1.86
   H2O + salicin-6-phosphate <-> salicyl alcohol + beta-D-glucose 6-phosphate(2-)  (intracellular)
   Genes: SeHA_C1445 or SeHA_C3283 or SeHA_C4106

43. ADP:D-glucose 6-phosphotransferase, EC 2.7.1.147
   H(+) + AMP + alpha-D-glucose 6-phosphate(2-) <-> ADP + alpha-D-glucose  (intracellular)
   Genes: SeHA_C2661

44. D-Glucose-1-phosphate:D-glucose-1-phosphate 6-phosphotransferase, EC 2.7.1.41
   alpha-D-glucose 1,6-bisphosphate(4-) + alpha-D-glucose <-> 2 alpha-D-glucose 1-phosphate(2-)  (intracellular)
   Genes: SeHA_C1227

45. ADP:D-fructose-6-phosphate 1-phosphotransferase, EC 2.7.1.146
   H(+) + AMP + D-fructofuranose 1,6-bisphosphate(4-) <-> ADP + beta-D-fructofuranose 6-phosphate(2-)  (intracellular)
   Genes: SeHA_C1455 or SeHA_C4393 or SeHA_C4416 or SeHA_C4835

46. 3-phospho-D-glycerate 1,2-phosphomutase, EC 5.4.2.1, 5.4.2.4
   H(+) + 2,3-bisphosphonato-D-glycerate(5-) <-> 3-phosphonato-D-glyceroyl phosphate(4-)  (intracellular)
   Genes: MetaCyc_GH9O_2747_MONOMER or MetaCyc_GH9O_4590_MONOMER

47. ATP:3-phospho-D-glycerate 1-phosphotransferase, EC 2.7.2.3
   3-phosphonato-D-glyceroyl phosphate(4-) + ADP <-> 3-phospho-D-glycerate + ATP  (intracellular)
   Genes: SeHA_C3306 or MetaCyc_GH9O_3817_MONOMER

Subsystem: Glycolysis / Gluconeogenesis